One subsystem of Lactobacillus rhamnosus strain BPL15 (Tjmoutinho/Lactobacillus), a genome-scale metabolic model of Lacticaseibacillus rhamnosus: 3 reactions and 2 genes.
The model file names no subsystems; reactions are grouped by the subsystem or pathway that their identifiers have in BiGG, VMH, KEGG or MetaCyc, so a group may be only a fragment of its pathway.

- L-Malate <=> H2O + Fumarate in the cytosol. (S)-malate hydro-lyase (fumarate-forming) (EC 4.2.1.2), encoded by 47715__SBML_DOTwSBML_DOT__peg_._1344.
- Lipoamide + 3-Carboxy-1-hydroxypropyl-ThPP <=> TPP + S-Succinyldihydrolipoamide in the cytosol. 3-Carboxy-1-hydroxypropyl-ThPP:lipoamde (EC 1.2.4.2), encoded by 47715__SBML_DOTwSBML_DOT__peg_._286.
- 2-Oxoglutarate + TPP + H+ => CO2 + 3-Carboxy-1-hydroxypropyl-ThPP in the cytosol. 2-Oxoglutarate:Thiamin diphosphate 2-oxidoreductase(decarboxylating (EC 1.2.4.2), encoded by 47715__SBML_DOTwSBML_DOT__peg_._286.

Subsystem: Citrate cycle (TCA cycle)